One subsystem of AGORA2 Enterococcus faecalis SF21520, a genome-scale metabolic model of Enterococcus faecalis SF21520, version 2.01: 155 reactions and 21 genes.

1. 14-methyl-hexa-decanoyl-ACP[acyl-carrier-protein] transferase, EC 2.3.1.180
   14-methyl-hexa-decanoyl-ACP + Coenzyme A <-> acyl carrier protein + fa12coa,Anteiso-C17:0 CoA Anteisoheptadecanoyl-CoA  (cytosol)
   Genes: WQ3_RS17380

2. 2-methylbutanoyl-CoA[acyl-carrier-protein] transferase, EC 2.3.1.180
   2-methylbutanoyl-CoA(4-) + acyl carrier protein <-> 2-methylbutanoyl-ACP,2-methylbutyryl-ACP + Coenzyme A  (cytosol)
   Genes: WQ3_RS17380

3. 12-methyl-tetra-decanoyl-ACP[acyl-carrier-protein] transferase, EC 2.3.1.180
   12-methyl-tetra-decanoyl-ACP + Coenzyme A <-> acyl carrier protein + fa4coa,Anteiso-C15:0 CoA Anteisopentadecanoyl-CoA  (cytosol)
   Genes: WQ3_RS17380

4. 2-methylpropionyl-CoA[acyl-carrier-protein] transferase, EC 2.3.1.180
   acyl carrier protein + isobutyryl-CoA(4-) <-> 2-methylpropionyl-ACP,isobutyryl-ACP + Coenzyme A  (cytosol)
   Genes: WQ3_RS17380

5. 14-methyl-pentadecanoyl-ACP[acyl-carrier-protein] transferase, EC 2.3.1.180
   14-methyl-pentadecanoyl-ACP + Coenzyme A <-> acyl carrier protein + fa6coa,Iso-C16:0 CoA Isohexadecanoyl-CoA  (cytosol)
   Genes: WQ3_RS17380

6. 15-methyl-hexa-decanoyl-ACP[acyl-carrier-protein] transferase, EC 2.3.1.180
   15-methyl-hexa-decanoyl-ACP + Coenzyme A <-> acyl carrier protein + fa11coa, Iso-C17:0 CoA Isoheptadecanoyl-CoA  (cytosol)
   Genes: WQ3_RS17380

7. 13-methyl-tetra-decanoyl-ACP[acyl-carrier-protein] transferase, EC 2.3.1.180
   13-methyl-tetra-decanoyl-ACP + Coenzyme A <-> acyl carrier protein + fa3coa,Iso-C15:0 CoA Isopentadecanoyl-CoA  (cytosol)
   Genes: WQ3_RS17380

8. 12-methyl-tridecanoyl-ACP[acyl-carrier-protein] transferase, EC 2.3.1.180
   12-methyl-tridecanoyl-ACP + Coenzyme A <-> acyl carrier protein + fa1coa,Iso-C14:0 CoA Isotetradecanoyl-CoA  (cytosol)
   Genes: WQ3_RS17380

9. 3-methylbutanoyl-CoA[acyl-carrier-protein] transferase, EC 2.3.1.180
   acyl carrier protein + Isovaleryl-CoA <-> 3-methylbutanoyl-ACP,isovaleryl-ACP + Coenzyme A  (cytosol)
   Genes: WQ3_RS17380

10. hexadecanoyl-ACP[acyl-carrier-protein] transferase, EC 2.3.1.180
   Coenzyme A + Palmitoyl-ACP (n-C16:0ACP) <-> acyl carrier protein + Palmitoyl-CoA (n-C16:0CoA)  (cytosol)
   Genes: WQ3_RS17380

11. stearyl-ACP[acyl-carrier-protein] transferase, EC 2.3.1.180
   Coenzyme A + Octadecanoyl-ACP (n-C18:0ACP) <-> acyl carrier protein + Stearoyl-CoA (n-C18:0CoA)  (cytosol)
   Genes: WQ3_RS17380

12. tetradecanoyl-ACP[acyl-carrier-protein] transferase, EC 2.3.1.180
   Coenzyme A + Myristoyl-ACP (n-C14:0ACP) <-> acyl carrier protein + Tetradecanoyl-CoA (n-C14:0CoA)  (cytosol)
   Genes: WQ3_RS17380

13. myristoyl-1-acylglycerol-3-phosphate O-acyltransferase, EC 2.3.1.51
   1-tetradecanoyl-sn-glycerol 3-phosphate + Tetradecanoyl-CoA (n-C14:0CoA) -> Coenzyme A + 1,2-ditetradecanoyl-sn-glycerol 3-phosphate  (cytosol)
   Genes: WQ3_RS16485

14. CDP-diacylglycerol synthetase (n-C14:0), EC 2.7.7.41
   CTP + proton + 1,2-ditetradecanoyl-sn-glycerol 3-phosphate -> CDP-1,2-ditetradecanoylglycerol + Diphosphate  (cytosol)
   Genes: WQ3_RS15730

15. Phosphatidylglycerol synthase (n-C14:0), EC 2.7.8.5
   CDP-1,2-ditetradecanoylglycerol + Glycerol 3-phosphate -> CMP + proton + Phosphatidylglycerophosphate (ditetradecanoyl, n-C14:0)  (cytosol)
   Genes: WQ3_RS19025

16. stearoyl-1-acylglycerol-3-phosphate O-acyltransferase, EC 2.3.1.51
   1-octadecanoyl-sn-glycerol 3-phosphate + Stearoyl-CoA (n-C18:0CoA) -> Coenzyme A + 1,2-dioctadecanoyl-sn-glycerol 3-phosphate  (cytosol)
   Genes: WQ3_RS16485

17. CDP-diacylglycerol synthetase (n-C18:0), EC 2.7.7.41
   CTP + proton + 1,2-dioctadecanoyl-sn-glycerol 3-phosphate -> CDP-1,2-dioctadecanoylglycerol + Diphosphate  (cytosol)
   Genes: WQ3_RS15730

18. Phosphatidylglycerol synthase (n-C18:0), EC 2.7.8.5
   CDP-1,2-dioctadecanoylglycerol + Glycerol 3-phosphate -> CMP + proton + Phosphatidylglycerophosphate (dioctadecanoyl, n-C18:0)  (cytosol)
   Genes: WQ3_RS19025

19. phosphatidylglycerol phosphate phosphatase (n-C18:0), EC 3.1.3.27
   Water + Phosphatidylglycerophosphate (dioctadecanoyl, n-C18:0) -> Phosphatidylglycerol (dioctadecanoyl, n-C18:0) + hydrogenphosphate  (cytosol)

20. stearoyl-cardiolipin synthase, EC 2.7.8.-
   2 Phosphatidylglycerol (dioctadecanoyl, n-C18:0) <-> cardiolipin (tetraoctadecanoyl, n-C18:0) + Glycerol  (cytosol)
   Genes: WQ3_RS07545 or WQ3_RS12320

21. myristoyl-cardiolipin synthase, EC 2.7.8.-
   2 Phosphatidylglycerol (ditetradecanoyl, n-C14:0) <-> cardiolipin (tetratetradecanoyl, n-C14:0) + Glycerol  (cytosol)
   Genes: WQ3_RS12320 or WQ3_RS07545

22. palmitoyl-cardiolipin synthase, EC 2.7.8.-
   2 Phosphatidylglycerol (dihexadecanoyl, n-C16:0) <-> cardiolipin (tetrahexadecanoyl, n-C16:0) + Glycerol  (cytosol)
   Genes: WQ3_RS07545 or WQ3_RS12320

23. anteisopentadecanoyl-cardiolipin synthase, EC 2.7.8.-
   2 Phosphatidylglycerol (12-methyl-tetradecanoyl, anteiso-C15) <-> cardiolipin (12-methyl-tetradecanoyl, anteiso-C15) + Glycerol  (cytosol)
   Genes: WQ3_RS07545 or WQ3_RS12320

24. anteisoheptadecanoyl-cardiolipin synthase, EC 2.7.8.-
   2 Phosphatidylglycerol (14-methyl-hexadecanoyl, anteiso-C17) <-> cardiolipin (14-methyl-hexadecanoyl, anteiso-C17) + Glycerol  (cytosol)
   Genes: WQ3_RS12320 or WQ3_RS07545

25. isotetradecanoyl-cardiolipin synthase, EC 2.7.8.-
   2 Phosphatidylglycerol (12-methyltridecanoyl, iso-C14) <-> cardiolipin (12-methyl-tridecanoyl, iso-C14) + Glycerol  (cytosol)
   Genes: WQ3_RS12320 or WQ3_RS07545

26. isopentadecanoyl-cardiolipin synthase, EC 2.7.8.-
   2 Phosphatidylglycerol (13-methyltetradecanoyl, iso-C15) <-> cardiolipin (13-methyl-tetradecanoyl, iso-C15) + Glycerol  (cytosol)
   Genes: WQ3_RS07545 or WQ3_RS12320

27. isohexadecanoyl-cardiolipin synthase, EC 2.7.8.-
   2 Phosphatidylglycerol (14-methylpentadecanoyl, iso-C16) <-> cardiolipin (14-methyl-pentadecanoyl, iso-C16) + Glycerol  (cytosol)
   Genes: WQ3_RS12320 or WQ3_RS07545

28. isoheptadecanoyl-cardiolipin synthase, EC 2.7.8.-
   2 Phosphatidylglycerol (15-methyl-hexadecanoyl, iso-C17) <-> cardiolipin (15-methyl-hexadecanoyl, iso-C17) + Glycerol  (cytosol)
   Genes: WQ3_RS07545 or WQ3_RS12320

29. Glycerol dehydrogenase, EC 1.1.1.6
   Glycerol + Nicotinamide adenine dinucleotide -> glycerone + proton + Nicotinamide adenine dinucleotide - reduced  (cytosol)
   Genes: WQ3_RS08800 or WQ3_RS11130 or WQ3_RS19000

30. Glycerol Kinase, EC 2.7.1.30
   ATP + Glycerol -> ADP + Glycerol 3-phosphate + proton  (cytosol)
   Genes: WQ3_RS13845

31. glycerol-3-phosphate acyltransferase (C12:0), EC 2.3.1.15
   Dodecanoyl-ACP (n-C12:0ACP) + Glycerol 3-phosphate -> 1-acyl-sn-glycerol 3-phosphate(2-) + acyl carrier protein  (cytosol)
   Genes: WQ3_RS18865 and WQ3_RS12475

32. 1-tetradecanoyl-sn-glycerol 3-phosphate O-acyltransferase (n-C12:0), EC 2.3.1.51
   1-acyl-sn-glycerol 3-phosphate(2-) + Dodecanoyl-ACP (n-C12:0ACP) -> acyl carrier protein + 1,2-didodecanoyl-sn-glycerol 3-phosphate  (cytosol)
   Genes: WQ3_RS16485

33. CDP-diacylglycerol synthetase (n-C12:0), EC 2.7.7.41
   CTP + proton + 1,2-didodecanoyl-sn-glycerol 3-phosphate -> CDP-1,2-didodecanoylglycerol + Diphosphate  (cytosol)
   Genes: WQ3_RS15730

34. Phosphatidylglycerol synthase (n-C12:0), EC 2.7.8.5
   CDP-1,2-didodecanoylglycerol + Glycerol 3-phosphate -> CMP + proton + Phosphatidylglycerophosphate (didodecanoyl, n-C12:0)  (cytosol)
   Genes: WQ3_RS19025

35. Lysophospholipase L1 (2-acylglycerophosphotidate, n-C12:0), EC 3.1.1.5
   1-acyl-sn-glycerol 3-phosphate(2-) + Water -> laurate + Glycerol 3-phosphate + proton  (cytosol)
   Genes: WQ3_RS04605

36. glycerol-3-phosphate acyltransferase (C14:0), EC 2.3.1.15
   Glycerol 3-phosphate + Myristoyl-ACP (n-C14:0ACP) -> 1-tetradecanoyl-sn-glycerol 3-phosphate + acyl carrier protein  (cytosol)
   Genes: WQ3_RS18865 and WQ3_RS12475

37. 1-tetradecanoyl-sn-glycerol 3-phosphate O-acyltransferase (n-C14:0), EC 2.3.1.51
   1-tetradecanoyl-sn-glycerol 3-phosphate + Myristoyl-ACP (n-C14:0ACP) -> acyl carrier protein + 1,2-ditetradecanoyl-sn-glycerol 3-phosphate  (cytosol)
   Genes: WQ3_RS16485

38. Lysophospholipase L1 (2-acylglycerophosphotidate, n-C14:0), EC 3.1.1.5
   1-tetradecanoyl-sn-glycerol 3-phosphate + Water -> Glycerol 3-phosphate + proton + tetradecanoate (n-C14:0)  (cytosol)
   Genes: WQ3_RS04605

39. glycerol-3-phosphate acyltransferase (C14:1), EC 2.3.1.15
   Glycerol 3-phosphate + cis-tetradec-7-enoyl-[acyl-carrier protein] (n-C14:1) -> 1-tetradec-7-enoyl-sn-glycerol 3-phosphate + acyl carrier protein  (cytosol)
   Genes: WQ3_RS12475 and WQ3_RS18865

40. 1-tetradec-7-enoyl-sn-glycerol 3-phosphate O-acyltransferase (n-C14:1), EC 2.3.1.51
   1-tetradec-7-enoyl-sn-glycerol 3-phosphate + cis-tetradec-7-enoyl-[acyl-carrier protein] (n-C14:1) -> acyl carrier protein + 1,2-ditetradec-7-enoyl-sn-glycerol 3-phosphate  (cytosol)
   Genes: WQ3_RS16485

41. CDP-diacylglycerol synthetase (n-C14:1), EC 2.7.7.41
   CTP + proton + 1,2-ditetradec-7-enoyl-sn-glycerol 3-phosphate -> CDP-1,2-ditetradec-7-enoylglycerol + Diphosphate  (cytosol)
   Genes: WQ3_RS15730

42. Phosphatidylglycerol synthase (n-C14:1), EC 2.7.8.5
   CDP-1,2-ditetradec-7-enoylglycerol + Glycerol 3-phosphate -> CMP + proton + Phosphatidylglycerophosphate (ditetradec-7-enoyl, n-C14:1)  (cytosol)
   Genes: WQ3_RS19025

43. Lysophospholipase L1 (2-acylglycerophosphotidate, n-C14:1), EC 3.1.1.5
   1-tetradec-7-enoyl-sn-glycerol 3-phosphate + Water -> Glycerol 3-phosphate + proton + tetradecenoate (n-C14:1)  (cytosol)
   Genes: WQ3_RS04605

44. glycerol-3-phosphate acyltransferase (C16:0), EC 2.3.1.15
   Glycerol 3-phosphate + Palmitoyl-ACP (n-C16:0ACP) -> 1-hexadecanoyl-sn-glycerol 3-phosphate + acyl carrier protein  (cytosol)
   Genes: WQ3_RS18865 and WQ3_RS12475

45. palmitoyl-1-acylglycerol-3-phosphate O-acyltransferase, EC 2.3.1.51
   1-hexadecanoyl-sn-glycerol 3-phosphate + Palmitoyl-CoA (n-C16:0CoA) -> Coenzyme A + 1,2-dihexadecanoyl-sn-glycerol 3-phosphate  (cytosol)
   Genes: WQ3_RS16485

46. CDP-diacylglycerol synthetase (n-C16:0), EC 2.7.7.41
   CTP + proton + 1,2-dihexadecanoyl-sn-glycerol 3-phosphate -> CDP-1,2-dihexadecanoylglycerol + Diphosphate  (cytosol)
   Genes: WQ3_RS15730

47. Phosphatidylglycerol synthase (n-C16:0), EC 2.7.8.5
   CDP-1,2-dihexadecanoylglycerol + Glycerol 3-phosphate -> CMP + proton + Phosphatidylglycerophosphate (dihexadecanoyl, n-C16:0)  (cytosol)
   Genes: WQ3_RS19025

48. 1-hexadecanoyl-sn-glycerol 3-phosphate O-acyltransferase (n-C16:0), EC 2.3.1.51
   1-hexadecanoyl-sn-glycerol 3-phosphate + Palmitoyl-ACP (n-C16:0ACP) -> acyl carrier protein + 1,2-dihexadecanoyl-sn-glycerol 3-phosphate  (cytosol)
   Genes: WQ3_RS16485

49. Lysophospholipase L1 (2-acylglycerophosphotidate, n-C16:0), EC 3.1.1.5
   1-hexadecanoyl-sn-glycerol 3-phosphate + Water -> Glycerol 3-phosphate + proton + Hexadecanoate (n-C16:0)  (cytosol)
   Genes: WQ3_RS04605

50. glycerol-3-phosphate acyltransferase (C16:1), EC 2.3.1.15
   Glycerol 3-phosphate + cis-hexadec-9-enoyl-[acyl-carrier protein] (n-C16:1) -> 1-hexadec-9-enoyl-sn-glycerol 3-phosphate + acyl carrier protein  (cytosol)
   Genes: WQ3_RS12475 and WQ3_RS18865

51. 1-hexadec-7-enoyl-sn-glycerol 3-phosphate O-acyltransferase (n-C16:1), EC 2.3.1.51
   1-hexadec-9-enoyl-sn-glycerol 3-phosphate + cis-hexadec-9-enoyl-[acyl-carrier protein] (n-C16:1) -> acyl carrier protein + 1,2-dihexadec-9-enoyl-sn-glycerol 3-phosphate  (cytosol)
   Genes: WQ3_RS16485

52. CDP-diacylglycerol synthetase (n-C16:1), EC 2.7.7.41
   CTP + proton + 1,2-dihexadec-9-enoyl-sn-glycerol 3-phosphate -> CDP-1,2-dihexadec-9-enoylglycerol + Diphosphate  (cytosol)
   Genes: WQ3_RS15730

53. Phosphatidylglycerol synthase (n-C16:1), EC 2.7.8.5
   CDP-1,2-dihexadec-9-enoylglycerol + Glycerol 3-phosphate -> CMP + proton + Phosphatidylglycerophosphate (dihexadec-9-enoyl, n-C16:1)  (cytosol)
   Genes: WQ3_RS19025

54. Lysophospholipase L1 (2-acylglycerophosphotidate, n-C16:1), EC 3.1.1.5
   1-hexadec-9-enoyl-sn-glycerol 3-phosphate + Water -> Glycerol 3-phosphate + proton + Hexadecenoate (n-C16:1)  (cytosol)
   Genes: WQ3_RS04605

55. glycerol-3-phosphate acyltransferase (C18:0), EC 2.3.1.15
   Glycerol 3-phosphate + Octadecanoyl-ACP (n-C18:0ACP) -> 1-octadecanoyl-sn-glycerol 3-phosphate + acyl carrier protein  (cytosol)
   Genes: WQ3_RS12475 and WQ3_RS18865

56. 1-octadecanoyl-sn-glycerol 3-phosphate O-acyltransferase (n-C18:0), EC 2.3.1.51
   1-octadecanoyl-sn-glycerol 3-phosphate + Octadecanoyl-ACP (n-C18:0ACP) -> acyl carrier protein + 1,2-dioctadecanoyl-sn-glycerol 3-phosphate  (cytosol)
   Genes: WQ3_RS16485

57. Phosphatidate phosphatase (n-C18:0), EC 3.1.3.4
   Water + 1,2-dioctadecanoyl-sn-glycerol 3-phosphate -> 1,2-Diacyl-sn-glycerol (dioctadecanoyl, n-C18:0) + hydrogenphosphate  (cytosol)

58. diacylglycerol kinase (n-C18:0), EC 2.7.1.107
   1,2-Diacyl-sn-glycerol (dioctadecanoyl, n-C18:0) + ATP -> ADP + proton + 1,2-dioctadecanoyl-sn-glycerol 3-phosphate  (cytosol)
   Genes: WQ3_RS15320

59. Lysophospholipase L1 (2-acylglycerophosphotidate, n-C18:0), EC 3.1.1.5
   1-octadecanoyl-sn-glycerol 3-phosphate + Water -> Glycerol 3-phosphate + proton + octadecanoate (n-C18:0)  (cytosol)
   Genes: WQ3_RS04605

60. glycerol-3-phosphate acyltransferase (C18:1), EC 2.3.1.15
   Glycerol 3-phosphate + cis-octadec-11-enoyl-[acyl-carrier protein] (n-C18:1) -> 1-octadec-11-enoyl-sn-glycerol 3-phosphate + acyl carrier protein  (cytosol)
   Genes: WQ3_RS12475 and WQ3_RS18865

61. 1-octadec-7-enoyl-sn-glycerol 3-phosphate O-acyltransferase (n-C18:1), EC 2.3.1.51
   1-octadec-11-enoyl-sn-glycerol 3-phosphate + cis-octadec-11-enoyl-[acyl-carrier protein] (n-C18:1) -> acyl carrier protein + 1,2-dioctadec-11-enoyl-sn-glycerol 3-phosphate  (cytosol)
   Genes: WQ3_RS16485

62. CDP-diacylglycerol synthetase (n-C18:1), EC 2.7.7.41
   CTP + proton + 1,2-dioctadec-11-enoyl-sn-glycerol 3-phosphate -> CDP-1,2-dioctadec-11-enoylglycerol + Diphosphate  (cytosol)
   Genes: WQ3_RS15730

63. Phosphatidylglycerol synthase (n-C18:1), EC 2.7.8.5
   CDP-1,2-dioctadec-11-enoylglycerol + Glycerol 3-phosphate -> CMP + proton + Phosphatidylglycerophosphate (dioctadec-11-enoyl, n-C18:1)  (cytosol)
   Genes: WQ3_RS19025

64. Lysophospholipase L1 (2-acylglycerophosphotidate, n-C18:1), EC 3.1.1.5
   1-octadec-11-enoyl-sn-glycerol 3-phosphate + Water -> Glycerol 3-phosphate + proton + octadecenoate (n-C18:1)  (cytosol)
   Genes: WQ3_RS04605

65. anteisopentadecanoyl-glycerol-3-phosphate O-acyltransferase, EC 2.3.1.15
   fa4coa,Anteiso-C15:0 CoA Anteisopentadecanoyl-CoA + Glycerol 3-phosphate + proton -> 1-anteisopentadecanoyl-sn-glycerol 3-phosphate (12-methyl-tetradecanoyl, anteiso-C15) + Coenzyme A  (cytosol)
   Genes: WQ3_RS12475 and WQ3_RS18865

66. anteisopentadecanoyl-1-acylglycerol-3-phosphate O-acyltransferase, EC 2.3.1.51
   1-anteisopentadecanoyl-sn-glycerol 3-phosphate (12-methyl-tetradecanoyl, anteiso-C15) + fa4coa,Anteiso-C15:0 CoA Anteisopentadecanoyl-CoA -> Coenzyme A + proton + 1,2-dianteisopentadecanoyl-sn-glycerol 3-phosphate (12-methyl-tetradecanoyl, anteiso-C15)  (cytosol)
   Genes: WQ3_RS16485

67. anteisopentadecanoyl-phosphatidate cytidylyltransferase, EC 2.7.7.41
   CTP + proton + 1,2-dianteisopentadecanoyl-sn-glycerol 3-phosphate (12-methyl-tetradecanoyl, anteiso-C15) -> CDP-1,2-dianteisopentadecanoylglycerol (12-methyl-tetradecanoyl, anteiso-C15) + Diphosphate  (cytosol)
   Genes: WQ3_RS15730

68. anteisopentadecanoyl-CDPdiacylglycerolsn-glycerol-3-phosphate 3-phosphatidyltransferase, EC 2.7.8.5
   CDP-1,2-dianteisopentadecanoylglycerol (12-methyl-tetradecanoyl, anteiso-C15) + Glycerol 3-phosphate -> CMP + proton + Phosphatidylglycerophosphate (12-methyl-tetradecanoyl, anteiso-C15)  (cytosol)
   Genes: WQ3_RS19025

69. anteisoheptadecanoyl-glycerol-3-phosphate O-acyltransferase, EC 2.3.1.15
   fa12coa,Anteiso-C17:0 CoA Anteisoheptadecanoyl-CoA + Glycerol 3-phosphate -> 1-anteisoheptadecanoyl-sn-glycerol 3-phosphate (14-methyl-hexadecanoyl, anteiso-C17) + Coenzyme A  (cytosol)
   Genes: WQ3_RS12475 and WQ3_RS18865

70. anteisoheptadecanoyl-1-acylglycerol-3-phosphate O-acyltransferase, EC 2.3.1.51
   1-anteisoheptadecanoyl-sn-glycerol 3-phosphate (14-methyl-hexadecanoyl, anteiso-C17) + fa12coa,Anteiso-C17:0 CoA Anteisoheptadecanoyl-CoA -> Coenzyme A + 1,2-dianteisoheptadecanoyl-sn-glycerol 3-phosphate (14-methyl-hexadecanoyl, anteiso-C17)  (cytosol)
   Genes: WQ3_RS16485

71. anteisoheptadecanoyl-phosphatidate cytidylyltransferase, EC 2.7.7.41
   CTP + proton + 1,2-dianteisoheptadecanoyl-sn-glycerol 3-phosphate (14-methyl-hexadecanoyl, anteiso-C17) -> CDP-1,2-dianteisoheptadecanoylglycerol (14-methyl-hexadecanoyl, anteiso-C17) + Diphosphate  (cytosol)
   Genes: WQ3_RS15730

72. anteisoheptadecanoyl-CDPdiacylglycerolsn-glycerol-3-phosphate 3-phosphatidyltransferase, EC 2.7.8.5
   CDP-1,2-dianteisoheptadecanoylglycerol (14-methyl-hexadecanoyl, anteiso-C17) + Glycerol 3-phosphate -> CMP + proton + Phosphatidylglycerophosphate (14-methyl-hexadecanoyl, anteiso-C17)  (cytosol)
   Genes: WQ3_RS19025

73. anteisoheptadecanoyl-Phosphatidylglycerophosphate phosphohydrolase, EC 3.1.3.27
   Water + Phosphatidylglycerophosphate (14-methyl-hexadecanoyl, anteiso-C17) -> Phosphatidylglycerol (14-methyl-hexadecanoyl, anteiso-C17) + hydrogenphosphate  (cytosol)

74. anteisoheptadecanoyl-CDPdiacylglycerol-serine O-phosphatidyltransferase, EC 2.7.8.8
   CDP-1,2-dianteisoheptadecanoylglycerol (14-methyl-hexadecanoyl, anteiso-C17) + L-serine -> CMP + proton + Phosphatidylserine (14-methyl-hexadecanoyl, anteiso-C17)  (cytosol)

75. anteisoheptadecanoyl-phosphatidylserine decarboxylase, EC 4.1.1.65
   proton + Phosphatidylserine (14-methyl-hexadecanoyl, anteiso-C17) -> Carbon dioxide + Phosphatidylethanolamine (14-methyl-hexadecanoyl, anteiso-C17)  (cytosol)

76. anteisoheptadecanoyl-phosphatidic acid phosphatase, EC 3.1.3.4
   Water + 1,2-dianteisoheptadecanoyl-sn-glycerol 3-phosphate (14-methyl-hexadecanoyl, anteiso-C17) -> 1,2-Dianteisoheptadecanoyl-sn-glycerol + hydrogenphosphate  (cytosol)

77. anteisoheptadecanoyl-UDP-glucosyltransferase (monoglucosyl)
   1,2-Dianteisoheptadecanoyl-sn-glycerol + UDPglucose <-> proton + Monoglucosyl-1,2 dianteisoheptadecanoylglycerol + UDP  (cytosol)

78. anteisoheptadecanoyl-UDP-glucosyltransferase (diglucosyl)
   Monoglucosyl-1,2 dianteisoheptadecanoylglycerol + UDPglucose <-> Diglucosyl-1,2 dianteisoheptadecanoylglycerol + proton + UDP  (cytosol)

79. anteisoheptadecanoyl-Diacylglycerol kinase, EC 2.7.1.107
   1,2-Dianteisoheptadecanoyl-sn-glycerol + ATP -> ADP + proton + 1,2-dianteisoheptadecanoyl-sn-glycerol 3-phosphate (14-methyl-hexadecanoyl, anteiso-C17)  (cytosol)
   Genes: WQ3_RS15320

80. isotetradecanoyl-glycerol-3-phosphate O-acyltransferase, EC 2.3.1.15
   Glycerol 3-phosphate + proton + fa1coa,Iso-C14:0 CoA Isotetradecanoyl-CoA -> 1-isotetradecanoyl-sn-glycerol 3-phosphate (12-methyl-tridecanoyl, iso-C14) + Coenzyme A  (cytosol)
   Genes: WQ3_RS12475 and WQ3_RS18865

81. isotetradecanoyl-1-acylglycerol-3-phosphate O-acyltransferase, EC 2.3.1.51
   1-isotetradecanoyl-sn-glycerol 3-phosphate (12-methyl-tridecanoyl, iso-C14) + fa1coa,Iso-C14:0 CoA Isotetradecanoyl-CoA -> Coenzyme A + proton + 1,2-diisotetradecanoyl-sn-glycerol 3-phosphate (12-methyl-tridecanoyl, iso-C14)  (cytosol)
   Genes: WQ3_RS16485

82. isotetradecanoyl-phosphatidate cytidylyltransferase, EC 2.7.7.41
   CTP + proton + 1,2-diisotetradecanoyl-sn-glycerol 3-phosphate (12-methyl-tridecanoyl, iso-C14) -> CDP-1,2-diisotetradecanoylglycerol (12-methyl-tridecanoyl, iso-C14) + Diphosphate  (cytosol)
   Genes: WQ3_RS15730

83. isotetradecanoyl-CDPdiacylglycerolsn-glycerol-3-phosphate 3-phosphatidyltransferase, EC 2.7.8.5
   CDP-1,2-diisotetradecanoylglycerol (12-methyl-tridecanoyl, iso-C14) + Glycerol 3-phosphate -> CMP + proton + Phosphatidylglycerophosphate (12-methyltridecanoyl, iso-C14)  (cytosol)
   Genes: WQ3_RS19025

84. isopentadecanoyl-glycerol-3-phosphate O-acyltransferase, EC 2.3.1.15
   Glycerol 3-phosphate + proton + fa3coa,Iso-C15:0 CoA Isopentadecanoyl-CoA -> 1-isopentadecanoyl-sn-glycerol 3-phosphate (13-methyl-tetradecanoyl, iso-C15) + Coenzyme A  (cytosol)
   Genes: WQ3_RS12475 and WQ3_RS18865

85. isopentadecanoyl-1-acylglycerol-3-phosphate O-acyltransferase, EC 2.3.1.51
   1-isopentadecanoyl-sn-glycerol 3-phosphate (13-methyl-tetradecanoyl, iso-C15) + fa3coa,Iso-C15:0 CoA Isopentadecanoyl-CoA -> Coenzyme A + proton + 1,2-diisopentadecanoyl-sn-glycerol 3-phosphate (13-methyl-tetradecanoyl, iso-C15)  (cytosol)
   Genes: WQ3_RS16485

86. isopentadecanoyl-phosphatidate cytidylyltransferase, EC 2.7.7.41
   CTP + proton + 1,2-diisopentadecanoyl-sn-glycerol 3-phosphate (13-methyl-tetradecanoyl, iso-C15) -> CDP-1,2-diisopentadecanoylglycerol (13-methyl-tetradecanoyl, iso-C15) + Diphosphate  (cytosol)
   Genes: WQ3_RS15730

87. isopentadecanoyl-CDPdiacylglycerolsn-glycerol-3-phosphate 3-phosphatidyltransferase, EC 2.7.8.5
   CDP-1,2-diisopentadecanoylglycerol (13-methyl-tetradecanoyl, iso-C15) + Glycerol 3-phosphate -> CMP + proton + Phosphatidylglycerophosphate (13-methyltetradecanoyl, iso-C15)  (cytosol)
   Genes: WQ3_RS19025

88. isohexadecanoyl-glycerol-3-phosphate O-acyltransferase, EC 2.3.1.15
   Glycerol 3-phosphate + proton + fa6coa,Iso-C16:0 CoA Isohexadecanoyl-CoA -> 1-isohexadecanoyl-sn-glycerol 3-phosphate (14-methyl-pentadecanoyl, iso-C16) + Coenzyme A  (cytosol)
   Genes: WQ3_RS12475 and WQ3_RS18865

89. isohexadecanoyl-1-acylglycerol-3-phosphate O-acyltransferase, EC 2.3.1.51
   1-isohexadecanoyl-sn-glycerol 3-phosphate (14-methyl-pentadecanoyl, iso-C16) + fa6coa,Iso-C16:0 CoA Isohexadecanoyl-CoA -> Coenzyme A + proton + 1,2-diisohexadecanoyl-sn-glycerol 3-phosphate (14-methyl-pentadecanoyl, iso-C16)  (cytosol)
   Genes: WQ3_RS16485

90. isohexadecanoyl-phosphatidate cytidylyltransferase, EC 2.7.7.41
   CTP + proton + 1,2-diisohexadecanoyl-sn-glycerol 3-phosphate (14-methyl-pentadecanoyl, iso-C16) -> CDP-1,2-diisohexadecanoylglycerol (14-methyl-pentadecanoyl, iso-C16) + Diphosphate  (cytosol)
   Genes: WQ3_RS15730

91. isohexadecanoyl-CDPdiacylglycerolsn-glycerol-3-phosphate 3-phosphatidyltransferase, EC 2.7.8.5
   CDP-1,2-diisohexadecanoylglycerol (14-methyl-pentadecanoyl, iso-C16) + Glycerol 3-phosphate -> CMP + proton + Phosphatidylglycerophosphate (14-methylpentadecanoyl, iso-C16)  (cytosol)
   Genes: WQ3_RS19025

92. isoheptadecanoyl-glycerol-3-phosphate O-acyltransferase, EC 2.3.1.15
   Glycerol 3-phosphate + fa11coa, Iso-C17:0 CoA Isoheptadecanoyl-CoA -> 1-isoheptadecanoyl-sn-glycerol 3-phosphate (15-methyl-hexadecanoyl, iso-C17) + Coenzyme A  (cytosol)
   Genes: WQ3_RS12475 and WQ3_RS18865

93. isoheptadecanoyl-1-acylglycerol-3-phosphate O-acyltransferase, EC 2.3.1.51
   1-isoheptadecanoyl-sn-glycerol 3-phosphate (15-methyl-hexadecanoyl, iso-C17) + fa11coa, Iso-C17:0 CoA Isoheptadecanoyl-CoA -> Coenzyme A + 1,2-diisoheptadecanoyl-sn-glycerol 3-phosphate (15-methyl-hexadecanoyl, iso-C17)  (cytosol)
   Genes: WQ3_RS16485

94. isoheptadecanoyl-phosphatidate cytidylyltransferase, EC 2.7.7.41
   CTP + proton + 1,2-diisoheptadecanoyl-sn-glycerol 3-phosphate (15-methyl-hexadecanoyl, iso-C17) -> CDP-1,2-diisoheptadecanoylglycerol (15-methyl-hexadecanoyl, iso-C17) + Diphosphate  (cytosol)
   Genes: WQ3_RS15730

95. isoheptadecanoyl-CDPdiacylglycerolsn-glycerol-3-phosphate 3-phosphatidyltransferase, EC 2.7.8.5
   CDP-1,2-diisoheptadecanoylglycerol (15-methyl-hexadecanoyl, iso-C17) + Glycerol 3-phosphate -> CMP + proton + Phosphatidylglycerophosphate (15-methyl-hexadecanoyl, iso-C17)  (cytosol)
   Genes: WQ3_RS19025

96. isoheptadecanoyl-Phosphatidylglycerophosphate phosphohydrolase, EC 3.1.3.27
   Water + Phosphatidylglycerophosphate (15-methyl-hexadecanoyl, iso-C17) -> Phosphatidylglycerol (15-methyl-hexadecanoyl, iso-C17) + hydrogenphosphate  (cytosol)

97. isoheptadecanoyl-CDPdiacylglycerol-serine O-phosphatidyltransferase, EC 2.7.8.8
   CDP-1,2-diisoheptadecanoylglycerol (15-methyl-hexadecanoyl, iso-C17) + L-serine -> CMP + proton + Phosphatidylserine (15-methyl-hexadecanoyl, iso-C17)  (cytosol)

98. isoheptadecanoyl-phosphatidylserine decarboxylase, EC 4.1.1.65
   proton + Phosphatidylserine (15-methyl-hexadecanoyl, iso-C17) -> Carbon dioxide + Phosphatidylethanolamine (15-methyl-hexadecanoyl, iso-C17)  (cytosol)

99. isoheptadecanoyl-phosphatidic acid phosphatase, EC 3.1.3.4
   Water + 1,2-diisoheptadecanoyl-sn-glycerol 3-phosphate (15-methyl-hexadecanoyl, iso-C17) -> 1,2-Diisoheptadecanoyl-sn-glycerol + hydrogenphosphate  (cytosol)

100. isoheptadecanoyl-Diacylglycerol kinase, EC 2.7.1.107
   1,2-Diisoheptadecanoyl-sn-glycerol + ATP -> ADP + proton + 1,2-diisoheptadecanoyl-sn-glycerol 3-phosphate (15-methyl-hexadecanoyl, iso-C17)  (cytosol)
   Genes: WQ3_RS15320

101. glycerol-3-phosphate cytidylyltransferase, EC 2.7.7.39
   CTP + Glycerol 3-phosphate + proton -> CDPglycerol + Diphosphate  (cytosol)
   Genes: WQ3_RS10235

102. Glycerol-3-Phosphate Dehydrogenase (NAD), EC 1.1.1.94
   Glycerol 3-phosphate + Nicotinamide adenine dinucleotide <-> Dihydroxyacetone phosphate + proton + Nicotinamide adenine dinucleotide - reduced  (cytosol)
   Genes: WQ3_RS12975

103. Alkaline Phosphatase, EC 3.1.3.1
   Dihydroxyacetone phosphate + Water -> glycerone + hydrogenphosphate  (cytosol)
   Genes: WQ3_RS18200

104. glycerol-3-phosphate dehydrogenase (NADP), EC 1.1.1.94
   Glycerol 3-phosphate + Nicotinamide adenine dinucleotide phosphate -> Dihydroxyacetone phosphate + proton + Nicotinamide adenine dinucleotide phosphate - reduced  (cytosol)
   Genes: WQ3_RS12975

105. glycerol 3 phosphate oxidase, EC 1.1.3.21
   Glycerol 3-phosphate + O2 -> Dihydroxyacetone phosphate + Hydrogen peroxide  (cytosol)
   Genes: WQ3_RS13840

106. Phosphatidylserine syntase (n-C18:0), EC 2.7.8.8
   CDP-1,2-dioctadecanoylglycerol + L-serine -> CMP + proton + phosphatidylserine (dioctadecanoyl, n-C18:0)  (cytosol)

107. Phosphatidylserine decarboxylase (n-C18:0), EC 4.1.1.65
   proton + phosphatidylserine (dioctadecanoyl, n-C18:0) -> Carbon dioxide + phosphatidylethanolamine (dioctadecanoyl, n-C18:0)  (cytosol)

108. diacylglycerol kinase (n-C12:0), EC 2.7.1.107
   1,2-Diacyl-sn-glycerol (didodecanoyl, n-C12:0) + ATP -> ADP + proton + 1,2-didodecanoyl-sn-glycerol 3-phosphate  (cytosol)
   Genes: WQ3_RS15320

109. diacylglycerol kinase (n-C14:0), EC 2.7.1.107
   1,2-Diacyl-sn-glycerol (ditetradecanoyl, n-C14:0) + ATP -> ADP + proton + 1,2-ditetradecanoyl-sn-glycerol 3-phosphate  (cytosol)
   Genes: WQ3_RS15320

110. diacylglycerol kinase (n-C14:1), EC 2.7.1.107
   1,2-Diacyl-sn-glycerol (ditetradec-7-enoyl, n-C14:1) + ATP -> ADP + proton + 1,2-ditetradec-7-enoyl-sn-glycerol 3-phosphate  (cytosol)
   Genes: WQ3_RS15320

111. diacylglycerol kinase (n-C16:0), EC 2.7.1.107
   1,2-Diacyl-sn-glycerol (dihexadecanoyl, n-C16:0) + ATP -> ADP + proton + 1,2-dihexadecanoyl-sn-glycerol 3-phosphate  (cytosol)
   Genes: WQ3_RS15320

112. diacylglycerol kinase (n-C16:1), EC 2.7.1.107
   1,2-Diacyl-sn-glycerol (dihexadec-9-enoyl, n-C16:1) + ATP -> ADP + proton + 1,2-dihexadec-9-enoyl-sn-glycerol 3-phosphate  (cytosol)
   Genes: WQ3_RS15320

113. diacylglycerol kinase (n-C18:1), EC 2.7.1.107
   1,2-Diacyl-sn-glycerol (dioctadec-11-enoyl, n-C18:1) + ATP -> ADP + proton + 1,2-dioctadec-11-enoyl-sn-glycerol 3-phosphate  (cytosol)
   Genes: WQ3_RS15320

114. Glycerophosphodiester Phosphodiesterase (Glycerophosphocholine), EC 3.1.4.2, 3.1.4.46
   sn-Glycero-3-phosphocholine + Water -> Choline + Glycerol 3-phosphate + proton  (cytosol)
   Genes: WQ3_RS14400 or WQ3_RS08270 or WQ3_RS13730

115. anteisopentadecanoyl-Diacylglycerol kinase, EC 2.7.1.107
   1,2-Dianteisopentadecanoyl-sn-glycerol + ATP -> ADP + proton + 1,2-dianteisopentadecanoyl-sn-glycerol 3-phosphate (12-methyl-tetradecanoyl, anteiso-C15)  (cytosol)
   Genes: WQ3_RS15320

116. isohexadecanoyl-Diacylglycerol kinase, EC 2.7.1.107
   1,2-Diisohexadecanoyl-sn-glycerol + ATP -> ADP + proton + 1,2-diisohexadecanoyl-sn-glycerol 3-phosphate (14-methyl-pentadecanoyl, iso-C16)  (cytosol)
   Genes: WQ3_RS15320

117. isopentadecanoyl-Diacylglycerol kinase, EC 2.7.1.107
   1,2-Diisopentadecanoyl-sn-glycerol + ATP -> ADP + proton + 1,2-diisopentadecanoyl-sn-glycerol 3-phosphate (13-methyl-tetradecanoyl, iso-C15)  (cytosol)
   Genes: WQ3_RS15320

118. isotetradecanoyl-Diacylglycerol kinase, EC 2.7.1.107
   1,2-Diisotetradecanoyl-sn-glycerol + ATP -> ADP + proton + 1,2-diisotetradecanoyl-sn-glycerol 3-phosphate (12-methyl-tridecanoyl, iso-C14)  (cytosol)
   Genes: WQ3_RS15320

119. Lysophospholipase L1 (2-acylglycerophosphoethanolamine, n-C12:0), EC 3.1.1.5
   1-Acyl-sn-glycero-3-phosphoethanolamine (n-C12:0) + Water -> laurate + sn-Glycero-3-phosphoethanolamine + proton  (cytosol)
   Genes: WQ3_RS04605

120. Glycerophosphodiester phosphodiesterase (Glycerophosphoethanolamine), EC 3.1.4.46
   sn-Glycero-3-phosphoethanolamine + Water -> Ethanolamine + Glycerol 3-phosphate + proton  (cytosol)
   Genes: WQ3_RS08270 or WQ3_RS13730 or WQ3_RS14400

121. Lysophospholipase L1 (2-acylglycerophosphoethanolamine, n-C14:0), EC 3.1.1.5
   1-Acyl-sn-glycero-3-phosphoethanolamine (n-C14:0) + Water -> sn-Glycero-3-phosphoethanolamine + proton + tetradecanoate (n-C14:0)  (cytosol)
   Genes: WQ3_RS04605

122. Lysophospholipase L1 (2-acylglycerophosphoethanolamine, n-C14:1), EC 3.1.1.5
   1-Acyl-sn-glycero-3-phosphoethanolamine (n-C14:1) + Water -> sn-Glycero-3-phosphoethanolamine + proton + tetradecenoate (n-C14:1)  (cytosol)
   Genes: WQ3_RS04605

123. Lysophospholipase L1 (2-acylglycerophosphoethanolamine, n-C16:0), EC 3.1.1.5
   1-Acyl-sn-glycero-3-phosphoethanolamine (n-C16:0) + Water -> sn-Glycero-3-phosphoethanolamine + proton + Hexadecanoate (n-C16:0)  (cytosol)
   Genes: WQ3_RS04605

124. Lysophospholipase L1 (2-acylglycerophosphoethanolamine, n-C16:1), EC 3.1.1.5
   1-Acyl-sn-glycero-3-phosphoethanolamine (n-C16:1) + Water -> sn-Glycero-3-phosphoethanolamine + proton + Hexadecenoate (n-C16:1)  (cytosol)
   Genes: WQ3_RS04605

125. Lysophospholipase L1 (2-acylglycerophosphoethanolamine, n-C18:0), EC 3.1.1.5
   1-Acyl-sn-glycero-3-phosphoethanolamine (n-C18:0) + Water -> sn-Glycero-3-phosphoethanolamine + proton + octadecanoate (n-C18:0)  (cytosol)
   Genes: WQ3_RS04605

126. Lysophospholipase L1 (2-acylglycerophosphoethanolamine, n-C18:1), EC 3.1.1.5
   1-Acyl-sn-glycero-3-phosphoethanolamine (n-C18:1) + Water -> sn-Glycero-3-phosphoethanolamine + proton + octadecenoate (n-C18:1)  (cytosol)
   Genes: WQ3_RS04605

127. Lysophospholipase L1 (2-acylglycerophosphoglycerol, n-C12:0), EC 3.1.1.5
   1-Acyl-sn-glycero-3-phosphoglycerol (n-C12:0) + Water -> laurate + Glycerophosphoglycerol + proton  (cytosol)
   Genes: WQ3_RS04605

128. Glycerophosphodiester phosphodiesterase (Glycerophosphoglycerol), EC 3.1.4.46
   Glycerophosphoglycerol + Water -> Glycerol 3-phosphate + Glycerol + proton  (cytosol)
   Genes: WQ3_RS08270 or WQ3_RS13730 or WQ3_RS14400

129. Lysophospholipase L1 (2-acylglycerophosphoglycerol, n-C14:0), EC 3.1.1.5
   1-Acyl-sn-glycero-3-phosphoglycerol (n-C14:0) + Water -> Glycerophosphoglycerol + proton + tetradecanoate (n-C14:0)  (cytosol)
   Genes: WQ3_RS04605

130. Lysophospholipase L1 (2-acylglycerophosphoglycerol, n-C14:1), EC 3.1.1.5
   1-Acyl-sn-glycero-3-phosphoglycerol (n-C14:1) + Water -> Glycerophosphoglycerol + proton + tetradecenoate (n-C14:1)  (cytosol)
   Genes: WQ3_RS04605

131. Lysophospholipase L1 (2-acylglycerophosphoglycerol, n-C16:0), EC 3.1.1.5
   1-Acyl-sn-glycero-3-phosphoglycerol (n-C16:0) + Water -> Glycerophosphoglycerol + proton + Hexadecanoate (n-C16:0)  (cytosol)
   Genes: WQ3_RS04605

132. Lysophospholipase L1 (2-acylglycerophosphoglycerol, n-C16:1), EC 3.1.1.5
   1-Acyl-sn-glycero-3-phosphoglycerol (n-C16:1) + Water -> Glycerophosphoglycerol + proton + Hexadecenoate (n-C16:1)  (cytosol)
   Genes: WQ3_RS04605

133. Lysophospholipase L1 (2-acylglycerophosphoglycerol, n-C18:0), EC 3.1.1.5
   1-Acyl-sn-glycero-3-phosphoglycerol (n-C18:0) + Water -> Glycerophosphoglycerol + proton + octadecanoate (n-C18:0)  (cytosol)
   Genes: WQ3_RS04605

134. Lysophospholipase L1 (2-acylglycerophosphoglycerol, n-C18:1), EC 3.1.1.5
   1-Acyl-sn-glycero-3-phosphoglycerol (n-C18:1) + Water -> Glycerophosphoglycerol + proton + octadecenoate (n-C18:1)  (cytosol)
   Genes: WQ3_RS04605

135. Lysophospholipase L2 (2-acylglycerophosphotidate, n-C12:0), EC 3.1.1.5
   2-dodecanoyl-sn-glycerol 3-phosphate + Water -> laurate + Glycerol 3-phosphate + 2 proton  (cytosol)
   Genes: WQ3_RS04605

136. Lysophospholipase L2 (2-acylglycerophosphotidate, n-C14:0), EC 3.1.1.5
   2-tetradecanoyl-sn-glycerol 3-phosphate + Water -> Glycerol 3-phosphate + 2 proton + tetradecanoate (n-C14:0)  (cytosol)
   Genes: WQ3_RS04605

137. Lysophospholipase L2 (2-acylglycerophosphotidate, n-C14:1), EC 3.1.1.5
   2-tetradec-7-enoyl-sn-glycerol 3-phosphate + Water -> Glycerol 3-phosphate + 2 proton + tetradecenoate (n-C14:1)  (cytosol)
   Genes: WQ3_RS04605

138. Lysophospholipase L2 (2-acylglycerophosphotidate, n-C16:0), EC 3.1.1.5
   2-hexadecanoyl-sn-glycerol 3-phosphate + Water -> Glycerol 3-phosphate + 2 proton + Hexadecanoate (n-C16:0)  (cytosol)
   Genes: WQ3_RS04605

139. Lysophospholipase L2 (2-acylglycerophosphotidate, n-C16:1), EC 3.1.1.5
   2-hexadec-9-enoyl-sn-glycerol 3-phosphate + Water -> Glycerol 3-phosphate + 2 proton + Hexadecenoate (n-C16:1)  (cytosol)
   Genes: WQ3_RS04605

140. Lysophospholipase L2 (2-acylglycerophosphotidate, n-C18:0), EC 3.1.1.5
   2-octadecanoyl-sn-glycerol 3-phosphate + Water -> Glycerol 3-phosphate + 2 proton + octadecanoate (n-C18:0)  (cytosol)
   Genes: WQ3_RS04605

141. Lysophospholipase L2 (2-acylglycerophosphotidate, n-C18:1), EC 3.1.1.5
   2-octadec-11-enoyl-sn-glycerol 3-phosphate + Water -> Glycerol 3-phosphate + 2 proton + octadecenoate (n-C18:1)  (cytosol)
   Genes: WQ3_RS04605

142. Lysophospholipase L2 (2-acylglycerophosphoethanolamine, n-C12:0), EC 3.1.1.5
   2-Acyl-sn-glycero-3-phosphoethanolamine (n-C12:0) + Water -> laurate + sn-Glycero-3-phosphoethanolamine + proton  (cytosol)
   Genes: WQ3_RS04605

143. Lysophospholipase L2 (2-acylglycerophosphoethanolamine, n-C14:0), EC 3.1.1.5
   2-Acyl-sn-glycero-3-phosphoethanolamine (n-C14:0) + Water -> sn-Glycero-3-phosphoethanolamine + proton + tetradecanoate (n-C14:0)  (cytosol)
   Genes: WQ3_RS04605

144. Lysophospholipase L2 (2-acylglycerophosphoethanolamine, n-C14:1), EC 3.1.1.5
   2-Acyl-sn-glycero-3-phosphoethanolamine (n-C14:1) + Water -> sn-Glycero-3-phosphoethanolamine + proton + tetradecenoate (n-C14:1)  (cytosol)
   Genes: WQ3_RS04605

145. Lysophospholipase L2 (2-acylglycerophosphoethanolamine, n-C16:0), EC 3.1.1.5
   2-Acyl-sn-glycero-3-phosphoethanolamine (n-C16:0) + Water -> sn-Glycero-3-phosphoethanolamine + proton + Hexadecanoate (n-C16:0)  (cytosol)
   Genes: WQ3_RS04605

146. Lysophospholipase L2 (2-acylglycerophosphoethanolamine, n-C16:1), EC 3.1.1.5
   2-Acyl-sn-glycero-3-phosphoethanolamine (n-C16:1) + Water -> sn-Glycero-3-phosphoethanolamine + proton + Hexadecenoate (n-C16:1)  (cytosol)
   Genes: WQ3_RS04605

147. Lysophospholipase L2 (2-acylglycerophosphoethanolamine, n-C18:0), EC 3.1.1.5
   2-Acyl-sn-glycero-3-phosphoethanolamine (n-C18:0) + Water -> sn-Glycero-3-phosphoethanolamine + proton + octadecanoate (n-C18:0)  (cytosol)
   Genes: WQ3_RS04605

148. Lysophospholipase L2 (2-acylglycerophosphoethanolamine, n-C18:1), EC 3.1.1.5
   2-Acyl-sn-glycero-3-phosphoethanolamine (n-C18:1) + Water -> sn-Glycero-3-phosphoethanolamine + proton + octadecenoate (n-C18:1)  (cytosol)
   Genes: WQ3_RS04605

149. Lysophospholipase L2 (2-acylglycerophosphoglycerol, n-C12:0), EC 3.1.1.5
   2-Acyl-sn-glycero-3-phosphoglycerol (n-C12:0) + Water -> laurate + Glycerophosphoglycerol + proton  (cytosol)
   Genes: WQ3_RS04605

150. Lysophospholipase L2 (2-acylglycerophosphoglycerol, n-C14:0), EC 3.1.1.5
   2-Acyl-sn-glycero-3-phosphoglycerol (n-C14:0) + Water -> Glycerophosphoglycerol + proton + tetradecanoate (n-C14:0)  (cytosol)
   Genes: WQ3_RS04605

151. Lysophospholipase L2 (2-acylglycerophosphoglycerol, n-C14:1), EC 3.1.1.5
   2-Acyl-sn-glycero-3-phosphoglycerol (n-C14:1) + Water -> Glycerophosphoglycerol + proton + tetradecenoate (n-C14:1)  (cytosol)
   Genes: WQ3_RS04605

152. Lysophospholipase L2 (2-acylglycerophosphoglycerol, n-C16:0), EC 3.1.1.5
   2-Acyl-sn-glycero-3-phosphoglycerol (n-C16:0) + Water -> Glycerophosphoglycerol + proton + Hexadecanoate (n-C16:0)  (cytosol)
   Genes: WQ3_RS04605

153. Lysophospholipase L2 (2-acylglycerophosphoglycerol, n-C16:1), EC 3.1.1.5
   2-Acyl-sn-glycero-3-phosphoglycerol (n-C16:1) + Water -> Glycerophosphoglycerol + proton + Hexadecenoate (n-C16:1)  (cytosol)
   Genes: WQ3_RS04605

154. Lysophospholipase L2 (2-acylglycerophosphoglycerol, n-C18:0), EC 3.1.1.5
   2-Acyl-sn-glycero-3-phosphoglycerol (n-C18:0) + Water -> Glycerophosphoglycerol + proton + octadecanoate (n-C18:0)  (cytosol)
   Genes: WQ3_RS04605

155. Lysophospholipase L2 (2-acylglycerophosphoglycerol, n-C18:1), EC 3.1.1.5
   2-Acyl-sn-glycero-3-phosphoglycerol (n-C18:1) + Water -> Glycerophosphoglycerol + proton + octadecenoate (n-C18:1)  (cytosol)
   Genes: WQ3_RS04605

Subsystem: Glycerophospholipid metabolism